Phosphatidylglycerophosphatase and protein-tyrosine phosphatase 1 (gene PTPMT1, UniProt Q8WUK0, HMDBP07398, locus 11p11.2); also called PTEN-like phosphatase, Phosphoinositide lipid phosphatase, Protein-tyrosine phosphatase mitochondrial 1 (part 15 of 79)

Organism: Homo sapiens

Pathways:
Cardiolipin Biosynthesis CL(22:5(4Z,7Z,10Z,13Z,16Z)/22:5(4Z,7Z,10Z,13Z,16Z)/22:6(4Z,7Z,10Z,13Z,16Z,19Z)/22:5(7Z,10Z,13Z,16Z,19Z)) (SMP29995); Cardiolipin Biosynthesis CL(22:5(4Z,7Z,10Z,13Z,16Z)/22:5(4Z,7Z,10Z,13Z,16Z)/22:6(4Z,7Z,10Z,13Z,16Z,19Z)/22:6(4Z,7Z,10Z,13Z,16Z,19Z)) (SMP29996); Cardiolipin Biosynthesis CL(22:5(4Z,7Z,10Z,13Z,16Z)/22:5(7Z,10Z,13Z,16Z,19Z)/22:5(4Z,7Z,10Z,13Z,16Z)/22:5(7Z,10Z,13Z,16Z,19Z)) (SMP29997); Cardiolipin Biosynthesis CL(22:5(4Z,7Z,10Z,13Z,16Z)/22:5(7Z,10Z,13Z,16Z,19Z)/22:5(4Z,7Z,10Z,13Z,16Z)/22:6(4Z,7Z,10Z,13Z,16Z,19Z)) (SMP29998); Cardiolipin Biosynthesis CL(22:5(4Z,7Z,10Z,13Z,16Z)/22:5(7Z,10Z,13Z,16Z,19Z)/22:5(7Z,10Z,13Z,16Z,19Z)/16:0) (SMP29999); Cardiolipin Biosynthesis CL(22:5(4Z,7Z,10Z,13Z,16Z)/22:5(7Z,10Z,13Z,16Z,19Z)/22:5(7Z,10Z,13Z,16Z,19Z)/16:1(9Z)) (SMP30000); Cardiolipin Biosynthesis CL(22:5(4Z,7Z,10Z,13Z,16Z)/22:5(7Z,10Z,13Z,16Z,19Z)/22:5(7Z,10Z,13Z,16Z,19Z)/18:0) (SMP30001); Cardiolipin Biosynthesis CL(22:5(4Z,7Z,10Z,13Z,16Z)/22:5(7Z,10Z,13Z,16Z,19Z)/22:5(7Z,10Z,13Z,16Z,19Z)/18:1(11Z)) (SMP30002); Cardiolipin Biosynthesis CL(22:5(4Z,7Z,10Z,13Z,16Z)/22:5(7Z,10Z,13Z,16Z,19Z)/22:5(7Z,10Z,13Z,16Z,19Z)/18:1(9Z)) (SMP30003); Cardiolipin Biosynthesis CL(22:5(4Z,7Z,10Z,13Z,16Z)/22:5(7Z,10Z,13Z,16Z,19Z)/22:5(7Z,10Z,13Z,16Z,19Z)/18:2(9Z,12Z)) (SMP30004); Cardiolipin Biosynthesis CL(22:5(4Z,7Z,10Z,13Z,16Z)/22:5(7Z,10Z,13Z,16Z,19Z)/22:5(7Z,10Z,13Z,16Z,19Z)/20:4(5Z,8Z,11Z,14Z)) (SMP30005); Cardiolipin Biosynthesis CL(22:5(4Z,7Z,10Z,13Z,16Z)/22:5(7Z,10Z,13Z,16Z,19Z)/22:5(7Z,10Z,13Z,16Z,19Z)/22:5(4Z,7Z,10Z,13Z,16Z)) (SMP30006); Cardiolipin Biosynthesis CL(22:5(4Z,7Z,10Z,13Z,16Z)/22:5(7Z,10Z,13Z,16Z,19Z)/22:5(7Z,10Z,13Z,16Z,19Z)/22:5(7Z,10Z,13Z,16Z,19Z)) (SMP30007); Cardiolipin Biosynthesis CL(22:5(4Z,7Z,10Z,13Z,16Z)/22:5(7Z,10Z,13Z,16Z,19Z)/22:5(7Z,10Z,13Z,16Z,19Z)/22:6(4Z,7Z,10Z,13Z,16Z,19Z)) (SMP30008); Cardiolipin Biosynthesis CL(22:5(4Z,7Z,10Z,13Z,16Z)/22:5(7Z,10Z,13Z,16Z,19Z)/22:6(4Z,7Z,10Z,13Z,16Z,19Z)/16:0) (SMP30009); Cardiolipin Biosynthesis CL(22:5(4Z,7Z,10Z,13Z,16Z)/22:5(7Z,10Z,13Z,16Z,19Z)/22:6(4Z,7Z,10Z,13Z,16Z,19Z)/16:1(9Z)) (SMP30010); Cardiolipin Biosynthesis CL(22:5(4Z,7Z,10Z,13Z,16Z)/22:5(7Z,10Z,13Z,16Z,19Z)/22:6(4Z,7Z,10Z,13Z,16Z,19Z)/18:0) (SMP30011); Cardiolipin Biosynthesis CL(22:5(4Z,7Z,10Z,13Z,16Z)/22:5(7Z,10Z,13Z,16Z,19Z)/22:6(4Z,7Z,10Z,13Z,16Z,19Z)/18:1(11Z)) (SMP30012); Cardiolipin Biosynthesis CL(22:5(4Z,7Z,10Z,13Z,16Z)/22:5(7Z,10Z,13Z,16Z,19Z)/22:6(4Z,7Z,10Z,13Z,16Z,19Z)/18:1(9Z)) (SMP30013); Cardiolipin Biosynthesis CL(22:5(4Z,7Z,10Z,13Z,16Z)/22:5(7Z,10Z,13Z,16Z,19Z)/22:6(4Z,7Z,10Z,13Z,16Z,19Z)/18:2(9Z,12Z)) (SMP30014); Cardiolipin Biosynthesis CL(22:5(4Z,7Z,10Z,13Z,16Z)/22:5(7Z,10Z,13Z,16Z,19Z)/22:6(4Z,7Z,10Z,13Z,16Z,19Z)/20:4(5Z,8Z,11Z,14Z)) (SMP30015); Cardiolipin Biosynthesis CL(22:5(4Z,7Z,10Z,13Z,16Z)/22:5(7Z,10Z,13Z,16Z,19Z)/22:6(4Z,7Z,10Z,13Z,16Z,19Z)/22:5(4Z,7Z,10Z,13Z,16Z)) (SMP30016); Cardiolipin Biosynthesis CL(22:5(4Z,7Z,10Z,13Z,16Z)/22:5(7Z,10Z,13Z,16Z,19Z)/22:6(4Z,7Z,10Z,13Z,16Z,19Z)/22:5(7Z,10Z,13Z,16Z,19Z)) (SMP30017); Cardiolipin Biosynthesis CL(22:5(4Z,7Z,10Z,13Z,16Z)/22:5(7Z,10Z,13Z,16Z,19Z)/22:6(4Z,7Z,10Z,13Z,16Z,19Z)/22:6(4Z,7Z,10Z,13Z,16Z,19Z)) (SMP30018); Cardiolipin Biosynthesis CL(22:5(4Z,7Z,10Z,13Z,16Z)/22:6(4Z,7Z,10Z,13Z,16Z,19Z)/22:5(4Z,7Z,10Z,13Z,16Z)/22:6(4Z,7Z,10Z,13Z,16Z,19Z)) (SMP30019); Cardiolipin Biosynthesis CL(22:5(4Z,7Z,10Z,13Z,16Z)/22:6(4Z,7Z,10Z,13Z,16Z,19Z)/22:5(7Z,10Z,13Z,16Z,19Z)/16:0) (SMP30020); Cardiolipin Biosynthesis CL(22:5(4Z,7Z,10Z,13Z,16Z)/22:6(4Z,7Z,10Z,13Z,16Z,19Z)/22:5(7Z,10Z,13Z,16Z,19Z)/16:1(9Z)) (SMP30021); Cardiolipin Biosynthesis CL(22:5(4Z,7Z,10Z,13Z,16Z)/22:6(4Z,7Z,10Z,13Z,16Z,19Z)/22:5(7Z,10Z,13Z,16Z,19Z)/18:0) (SMP30022); Cardiolipin Biosynthesis CL(22:5(4Z,7Z,10Z,13Z,16Z)/22:6(4Z,7Z,10Z,13Z,16Z,19Z)/22:5(7Z,10Z,13Z,16Z,19Z)/18:1(11Z)) (SMP30023); Cardiolipin Biosynthesis CL(22:5(4Z,7Z,10Z,13Z,16Z)/22:6(4Z,7Z,10Z,13Z,16Z,19Z)/22:5(7Z,10Z,13Z,16Z,19Z)/18:1(9Z)) (SMP30024); Cardiolipin Biosynthesis CL(22:5(4Z,7Z,10Z,13Z,16Z)/22:6(4Z,7Z,10Z,13Z,16Z,19Z)/22:5(7Z,10Z,13Z,16Z,19Z)/18:2(9Z,12Z)) (SMP30025); Cardiolipin Biosynthesis CL(22:5(4Z,7Z,10Z,13Z,16Z)/22:6(4Z,7Z,10Z,13Z,16Z,19Z)/22:5(7Z,10Z,13Z,16Z,19Z)/20:4(5Z,8Z,11Z,14Z)) (SMP30026); Cardiolipin Biosynthesis CL(22:5(4Z,7Z,10Z,13Z,16Z)/22:6(4Z,7Z,10Z,13Z,16Z,19Z)/22:5(7Z,10Z,13Z,16Z,19Z)/22:5(4Z,7Z,10Z,13Z,16Z)) (SMP30027); Cardiolipin Biosynthesis CL(22:5(4Z,7Z,10Z,13Z,16Z)/22:6(4Z,7Z,10Z,13Z,16Z,19Z)/22:5(7Z,10Z,13Z,16Z,19Z)/22:5(7Z,10Z,13Z,16Z,19Z)) (SMP30028); Cardiolipin Biosynthesis CL(22:5(4Z,7Z,10Z,13Z,16Z)/22:6(4Z,7Z,10Z,13Z,16Z,19Z)/22:5(7Z,10Z,13Z,16Z,19Z)/22:6(4Z,7Z,10Z,13Z,16Z,19Z)) (SMP30029); Cardiolipin Biosynthesis CL(22:5(4Z,7Z,10Z,13Z,16Z)/22:6(4Z,7Z,10Z,13Z,16Z,19Z)/22:6(4Z,7Z,10Z,13Z,16Z,19Z)/16:0) (SMP30030); Cardiolipin Biosynthesis CL(22:5(4Z,7Z,10Z,13Z,16Z)/22:6(4Z,7Z,10Z,13Z,16Z,19Z)/22:6(4Z,7Z,10Z,13Z,16Z,19Z)/16:1(9Z)) (SMP30031); Cardiolipin Biosynthesis CL(22:5(4Z,7Z,10Z,13Z,16Z)/22:6(4Z,7Z,10Z,13Z,16Z,19Z)/22:6(4Z,7Z,10Z,13Z,16Z,19Z)/18:0) (SMP30032); Cardiolipin Biosynthesis CL(22:5(4Z,7Z,10Z,13Z,16Z)/22:6(4Z,7Z,10Z,13Z,16Z,19Z)/22:6(4Z,7Z,10Z,13Z,16Z,19Z)/18:1(11Z)) (SMP30033); Cardiolipin Biosynthesis CL(22:5(4Z,7Z,10Z,13Z,16Z)/22:6(4Z,7Z,10Z,13Z,16Z,19Z)/22:6(4Z,7Z,10Z,13Z,16Z,19Z)/18:1(9Z)) (SMP30034); Cardiolipin Biosynthesis CL(22:5(4Z,7Z,10Z,13Z,16Z)/22:6(4Z,7Z,10Z,13Z,16Z,19Z)/22:6(4Z,7Z,10Z,13Z,16Z,19Z)/18:2(9Z,12Z)) (SMP30035); Cardiolipin Biosynthesis CL(22:5(4Z,7Z,10Z,13Z,16Z)/22:6(4Z,7Z,10Z,13Z,16Z,19Z)/22:6(4Z,7Z,10Z,13Z,16Z,19Z)/20:4(5Z,8Z,11Z,14Z)) (SMP30036); Cardiolipin Biosynthesis CL(22:5(4Z,7Z,10Z,13Z,16Z)/22:6(4Z,7Z,10Z,13Z,16Z,19Z)/22:6(4Z,7Z,10Z,13Z,16Z,19Z)/22:5(4Z,7Z,10Z,13Z,16Z)) (SMP30037); Cardiolipin Biosynthesis CL(22:5(4Z,7Z,10Z,13Z,16Z)/22:6(4Z,7Z,10Z,13Z,16Z,19Z)/22:6(4Z,7Z,10Z,13Z,16Z,19Z)/22:5(7Z,10Z,13Z,16Z,19Z)) (SMP30038); Cardiolipin Biosynthesis CL(22:5(4Z,7Z,10Z,13Z,16Z)/22:6(4Z,7Z,10Z,13Z,16Z,19Z)/22:6(4Z,7Z,10Z,13Z,16Z,19Z)/22:6(4Z,7Z,10Z,13Z,16Z,19Z)) (SMP30039); Cardiolipin Biosynthesis CL(22:5(7Z,10Z,13Z,16Z,19Z)/16:0/22:5(7Z,10Z,13Z,16Z,19Z)/16:0) (SMP30040); Cardiolipin Biosynthesis CL(22:5(7Z,10Z,13Z,16Z,19Z)/16:0/22:5(7Z,10Z,13Z,16Z,19Z)/16:1(9Z)) (SMP30041); Cardiolipin Biosynthesis CL(22:5(7Z,10Z,13Z,16Z,19Z)/16:0/22:5(7Z,10Z,13Z,16Z,19Z)/18:0) (SMP30042); Cardiolipin Biosynthesis CL(22:5(7Z,10Z,13Z,16Z,19Z)/16:0/22:5(7Z,10Z,13Z,16Z,19Z)/18:1(11Z)) (SMP30043); Cardiolipin Biosynthesis CL(22:5(7Z,10Z,13Z,16Z,19Z)/16:0/22:5(7Z,10Z,13Z,16Z,19Z)/18:1(9Z)) (SMP30044); Cardiolipin Biosynthesis CL(22:5(7Z,10Z,13Z,16Z,19Z)/16:0/22:5(7Z,10Z,13Z,16Z,19Z)/18:2(9Z,12Z)) (SMP30045); Cardiolipin Biosynthesis CL(22:5(7Z,10Z,13Z,16Z,19Z)/16:0/22:5(7Z,10Z,13Z,16Z,19Z)/20:4(5Z,8Z,11Z,14Z)) (SMP30046); Cardiolipin Biosynthesis CL(22:5(7Z,10Z,13Z,16Z,19Z)/16:0/22:5(7Z,10Z,13Z,16Z,19Z)/22:5(4Z,7Z,10Z,13Z,16Z)) (SMP30047); Cardiolipin Biosynthesis CL(22:5(7Z,10Z,13Z,16Z,19Z)/16:0/22:5(7Z,10Z,13Z,16Z,19Z)/22:5(7Z,10Z,13Z,16Z,19Z)) (SMP30048); Cardiolipin Biosynthesis CL(22:5(7Z,10Z,13Z,16Z,19Z)/16:0/22:5(7Z,10Z,13Z,16Z,19Z)/22:6(4Z,7Z,10Z,13Z,16Z,19Z)) (SMP30049); Cardiolipin Biosynthesis CL(22:5(7Z,10Z,13Z,16Z,19Z)/16:0/22:6(4Z,7Z,10Z,13Z,16Z,19Z)/16:0) (SMP30050); Cardiolipin Biosynthesis CL(22:5(7Z,10Z,13Z,16Z,19Z)/16:0/22:6(4Z,7Z,10Z,13Z,16Z,19Z)/22:5(4Z,7Z,10Z,13Z,16Z)) (SMP30051); Cardiolipin Biosynthesis CL(22:5(7Z,10Z,13Z,16Z,19Z)/16:0/22:6(4Z,7Z,10Z,13Z,16Z,19Z)/22:5(7Z,10Z,13Z,16Z,19Z)) (SMP30052); Cardiolipin Biosynthesis CL(22:5(7Z,10Z,13Z,16Z,19Z)/16:0/22:6(4Z,7Z,10Z,13Z,16Z,19Z)/22:6(4Z,7Z,10Z,13Z,16Z,19Z)) (SMP30053); Cardiolipin Biosynthesis CL(22:5(7Z,10Z,13Z,16Z,19Z)/16:1(9Z)/22:5(7Z,10Z,13Z,16Z,19Z)/16:1(9Z)) (SMP30054); Cardiolipin Biosynthesis CL(22:5(7Z,10Z,13Z,16Z,19Z)/16:1(9Z)/22:5(7Z,10Z,13Z,16Z,19Z)/18:1(11Z)) (SMP30055); Cardiolipin Biosynthesis CL(22:5(7Z,10Z,13Z,16Z,19Z)/16:1(9Z)/22:5(7Z,10Z,13Z,16Z,19Z)/18:1(9Z)) (SMP30056); Cardiolipin Biosynthesis CL(22:5(7Z,10Z,13Z,16Z,19Z)/16:1(9Z)/22:5(7Z,10Z,13Z,16Z,19Z)/18:2(9Z,12Z)) (SMP30057); Cardiolipin Biosynthesis CL(22:5(7Z,10Z,13Z,16Z,19Z)/16:1(9Z)/22:5(7Z,10Z,13Z,16Z,19Z)/20:4(5Z,8Z,11Z,14Z)) (SMP30058); Cardiolipin Biosynthesis CL(22:5(7Z,10Z,13Z,16Z,19Z)/16:1(9Z)/22:5(7Z,10Z,13Z,16Z,19Z)/22:5(4Z,7Z,10Z,13Z,16Z)) (SMP30059); Cardiolipin Biosynthesis CL(22:5(7Z,10Z,13Z,16Z,19Z)/16:1(9Z)/22:5(7Z,10Z,13Z,16Z,19Z)/22:5(7Z,10Z,13Z,16Z,19Z)) (SMP30060); Cardiolipin Biosynthesis CL(22:5(7Z,10Z,13Z,16Z,19Z)/16:1(9Z)/22:5(7Z,10Z,13Z,16Z,19Z)/22:6(4Z,7Z,10Z,13Z,16Z,19Z)) (SMP30061); Cardiolipin Biosynthesis CL(22:5(7Z,10Z,13Z,16Z,19Z)/16:1(9Z)/22:6(4Z,7Z,10Z,13Z,16Z,19Z)/16:1(9Z)) (SMP30062); Cardiolipin Biosynthesis CL(22:5(7Z,10Z,13Z,16Z,19Z)/16:1(9Z)/22:6(4Z,7Z,10Z,13Z,16Z,19Z)/22:5(4Z,7Z,10Z,13Z,16Z)) (SMP30063); Cardiolipin Biosynthesis CL(22:5(7Z,10Z,13Z,16Z,19Z)/16:1(9Z)/22:6(4Z,7Z,10Z,13Z,16Z,19Z)/22:5(7Z,10Z,13Z,16Z,19Z)) (SMP30064); Cardiolipin Biosynthesis CL(22:5(7Z,10Z,13Z,16Z,19Z)/16:1(9Z)/22:6(4Z,7Z,10Z,13Z,16Z,19Z)/22:6(4Z,7Z,10Z,13Z,16Z,19Z)) (SMP30065); Cardiolipin Biosynthesis CL(22:5(7Z,10Z,13Z,16Z,19Z)/18:0/22:5(7Z,10Z,13Z,16Z,19Z)/16:1(9Z)) (SMP30066); Cardiolipin Biosynthesis CL(22:5(7Z,10Z,13Z,16Z,19Z)/18:0/22:5(7Z,10Z,13Z,16Z,19Z)/18:0) (SMP30067); Cardiolipin Biosynthesis CL(22:5(7Z,10Z,13Z,16Z,19Z)/18:0/22:5(7Z,10Z,13Z,16Z,19Z)/18:1(11Z)) (SMP30068); Cardiolipin Biosynthesis CL(22:5(7Z,10Z,13Z,16Z,19Z)/18:0/22:5(7Z,10Z,13Z,16Z,19Z)/18:1(9Z)) (SMP30069); Cardiolipin Biosynthesis CL(22:5(7Z,10Z,13Z,16Z,19Z)/18:0/22:5(7Z,10Z,13Z,16Z,19Z)/18:2(9Z,12Z)) (SMP30070); Cardiolipin Biosynthesis CL(22:5(7Z,10Z,13Z,16Z,19Z)/18:0/22:5(7Z,10Z,13Z,16Z,19Z)/20:4(5Z,8Z,11Z,14Z)) (SMP30071); Cardiolipin Biosynthesis CL(22:5(7Z,10Z,13Z,16Z,19Z)/18:0/22:5(7Z,10Z,13Z,16Z,19Z)/22:5(4Z,7Z,10Z,13Z,16Z)) (SMP30072); Cardiolipin Biosynthesis CL(22:5(7Z,10Z,13Z,16Z,19Z)/18:0/22:5(7Z,10Z,13Z,16Z,19Z)/22:5(7Z,10Z,13Z,16Z,19Z)) (SMP30073); Cardiolipin Biosynthesis CL(22:5(7Z,10Z,13Z,16Z,19Z)/18:0/22:5(7Z,10Z,13Z,16Z,19Z)/22:6(4Z,7Z,10Z,13Z,16Z,19Z)) (SMP30074); Cardiolipin Biosynthesis CL(22:5(7Z,10Z,13Z,16Z,19Z)/18:0/22:6(4Z,7Z,10Z,13Z,16Z,19Z)/18:0) (SMP30075); Cardiolipin Biosynthesis CL(22:5(7Z,10Z,13Z,16Z,19Z)/18:0/22:6(4Z,7Z,10Z,13Z,16Z,19Z)/22:5(4Z,7Z,10Z,13Z,16Z)) (SMP30076); Cardiolipin Biosynthesis CL(22:5(7Z,10Z,13Z,16Z,19Z)/18:0/22:6(4Z,7Z,10Z,13Z,16Z,19Z)/22:5(7Z,10Z,13Z,16Z,19Z)) (SMP30077); Cardiolipin Biosynthesis CL(22:5(7Z,10Z,13Z,16Z,19Z)/18:0/22:6(4Z,7Z,10Z,13Z,16Z,19Z)/22:6(4Z,7Z,10Z,13Z,16Z,19Z)) (SMP30078); Cardiolipin Biosynthesis CL(22:5(7Z,10Z,13Z,16Z,19Z)/18:1(11Z)/22:5(7Z,10Z,13Z,16Z,19Z)/18:1(11Z)) (SMP30079); Cardiolipin Biosynthesis CL(22:5(7Z,10Z,13Z,16Z,19Z)/18:1(11Z)/22:5(7Z,10Z,13Z,16Z,19Z)/18:1(9Z)) (SMP30080); Cardiolipin Biosynthesis CL(22:5(7Z,10Z,13Z,16Z,19Z)/18:1(11Z)/22:5(7Z,10Z,13Z,16Z,19Z)/18:2(9Z,12Z)) (SMP30081); Cardiolipin Biosynthesis CL(22:5(7Z,10Z,13Z,16Z,19Z)/18:1(11Z)/22:5(7Z,10Z,13Z,16Z,19Z)/20:4(5Z,8Z,11Z,14Z)) (SMP30082); Cardiolipin Biosynthesis CL(22:5(7Z,10Z,13Z,16Z,19Z)/18:1(11Z)/22:5(7Z,10Z,13Z,16Z,19Z)/22:5(4Z,7Z,10Z,13Z,16Z)) (SMP30083); Cardiolipin Biosynthesis CL(22:5(7Z,10Z,13Z,16Z,19Z)/18:1(11Z)/22:5(7Z,10Z,13Z,16Z,19Z)/22:5(7Z,10Z,13Z,16Z,19Z)) (SMP30084); Cardiolipin Biosynthesis CL(22:5(7Z,10Z,13Z,16Z,19Z)/18:1(11Z)/22:5(7Z,10Z,13Z,16Z,19Z)/22:6(4Z,7Z,10Z,13Z,16Z,19Z)) (SMP30085); Cardiolipin Biosynthesis CL(22:5(7Z,10Z,13Z,16Z,19Z)/18:1(11Z)/22:6(4Z,7Z,10Z,13Z,16Z,19Z)/18:1(11Z)) (SMP30086); Cardiolipin Biosynthesis CL(22:5(7Z,10Z,13Z,16Z,19Z)/18:1(11Z)/22:6(4Z,7Z,10Z,13Z,16Z,19Z)/18:1(9Z)) (SMP30087); Cardiolipin Biosynthesis CL(22:5(7Z,10Z,13Z,16Z,19Z)/18:1(11Z)/22:6(4Z,7Z,10Z,13Z,16Z,19Z)/22:5(4Z,7Z,10Z,13Z,16Z)) (SMP30088); Cardiolipin Biosynthesis CL(22:5(7Z,10Z,13Z,16Z,19Z)/18:1(11Z)/22:6(4Z,7Z,10Z,13Z,16Z,19Z)/22:5(7Z,10Z,13Z,16Z,19Z)) (SMP30089); Cardiolipin Biosynthesis CL(22:5(7Z,10Z,13Z,16Z,19Z)/18:1(11Z)/22:6(4Z,7Z,10Z,13Z,16Z,19Z)/22:6(4Z,7Z,10Z,13Z,16Z,19Z)) (SMP30090); Cardiolipin Biosynthesis CL(22:5(7Z,10Z,13Z,16Z,19Z)/18:1(9Z)/22:5(7Z,10Z,13Z,16Z,19Z)/18:1(9Z)) (SMP30091); Cardiolipin Biosynthesis CL(22:5(7Z,10Z,13Z,16Z,19Z)/18:1(9Z)/22:5(7Z,10Z,13Z,16Z,19Z)/18:2(9Z,12Z)) (SMP30092); Cardiolipin Biosynthesis CL(22:5(7Z,10Z,13Z,16Z,19Z)/18:1(9Z)/22:5(7Z,10Z,13Z,16Z,19Z)/20:4(5Z,8Z,11Z,14Z)) (SMP30093); Cardiolipin Biosynthesis CL(22:5(7Z,10Z,13Z,16Z,19Z)/18:1(9Z)/22:5(7Z,10Z,13Z,16Z,19Z)/22:5(4Z,7Z,10Z,13Z,16Z)) (SMP30094); Cardiolipin Biosynthesis CL(22:5(7Z,10Z,13Z,16Z,19Z)/18:1(9Z)/22:5(7Z,10Z,13Z,16Z,19Z)/22:5(7Z,10Z,13Z,16Z,19Z)) (SMP30095); Cardiolipin Biosynthesis CL(22:5(7Z,10Z,13Z,16Z,19Z)/18:1(9Z)/22:5(7Z,10Z,13Z,16Z,19Z)/22:6(4Z,7Z,10Z,13Z,16Z,19Z)) (SMP30096); Cardiolipin Biosynthesis CL(22:5(7Z,10Z,13Z,16Z,19Z)/18:1(9Z)/22:6(4Z,7Z,10Z,13Z,16Z,19Z)/18:1(11Z)) (SMP30097); Cardiolipin Biosynthesis CL(22:5(7Z,10Z,13Z,16Z,19Z)/18:1(9Z)/22:6(4Z,7Z,10Z,13Z,16Z,19Z)/18:1(9Z)) (SMP30098); Cardiolipin Biosynthesis CL(22:5(7Z,10Z,13Z,16Z,19Z)/18:1(9Z)/22:6(4Z,7Z,10Z,13Z,16Z,19Z)/22:5(4Z,7Z,10Z,13Z,16Z)) (SMP30099); Cardiolipin Biosynthesis CL(22:5(7Z,10Z,13Z,16Z,19Z)/18:1(9Z)/22:6(4Z,7Z,10Z,13Z,16Z,19Z)/22:5(7Z,10Z,13Z,16Z,19Z)) (SMP30100); Cardiolipin Biosynthesis CL(22:5(7Z,10Z,13Z,16Z,19Z)/18:1(9Z)/22:6(4Z,7Z,10Z,13Z,16Z,19Z)/22:6(4Z,7Z,10Z,13Z,16Z,19Z)) (SMP30101); Cardiolipin Biosynthesis CL(22:5(7Z,10Z,13Z,16Z,19Z)/18:2(9Z,12Z)/18:2(9Z,12Z)/18:1(11Z)) (SMP30102); Cardiolipin Biosynthesis CL(22:5(7Z,10Z,13Z,16Z,19Z)/18:2(9Z,12Z)/18:2(9Z,12Z)/18:1(9Z)) (SMP30103); Cardiolipin Biosynthesis CL(22:5(7Z,10Z,13Z,16Z,19Z)/18:2(9Z,12Z)/22:5(7Z,10Z,13Z,16Z,19Z)/18:2(9Z,12Z)) (SMP30104); Cardiolipin Biosynthesis CL(22:5(7Z,10Z,13Z,16Z,19Z)/18:2(9Z,12Z)/22:5(7Z,10Z,13Z,16Z,19Z)/20:4(5Z,8Z,11Z,14Z)) (SMP30105); Cardiolipin Biosynthesis CL(22:5(7Z,10Z,13Z,16Z,19Z)/18:2(9Z,12Z)/22:5(7Z,10Z,13Z,16Z,19Z)/22:5(4Z,7Z,10Z,13Z,16Z)) (SMP30106); Cardiolipin Biosynthesis CL(22:5(7Z,10Z,13Z,16Z,19Z)/18:2(9Z,12Z)/22:5(7Z,10Z,13Z,16Z,19Z)/22:5(7Z,10Z,13Z,16Z,19Z)) (SMP30107); Cardiolipin Biosynthesis CL(22:5(7Z,10Z,13Z,16Z,19Z)/18:2(9Z,12Z)/22:5(7Z,10Z,13Z,16Z,19Z)/22:6(4Z,7Z,10Z,13Z,16Z,19Z)) (SMP30108); Cardiolipin Biosynthesis CL(22:5(7Z,10Z,13Z,16Z,19Z)/18:2(9Z,12Z)/22:6(4Z,7Z,10Z,13Z,16Z,19Z)/18:2(9Z,12Z)) (SMP30109); Cardiolipin Biosynthesis CL(22:5(7Z,10Z,13Z,16Z,19Z)/18:2(9Z,12Z)/22:6(4Z,7Z,10Z,13Z,16Z,19Z)/22:5(4Z,7Z,10Z,13Z,16Z)) (SMP30110); Cardiolipin Biosynthesis CL(22:5(7Z,10Z,13Z,16Z,19Z)/18:2(9Z,12Z)/22:6(4Z,7Z,10Z,13Z,16Z,19Z)/22:5(7Z,10Z,13Z,16Z,19Z)) (SMP30111); Cardiolipin Biosynthesis CL(22:5(7Z,10Z,13Z,16Z,19Z)/18:2(9Z,12Z)/22:6(4Z,7Z,10Z,13Z,16Z,19Z)/22:6(4Z,7Z,10Z,13Z,16Z,19Z)) (SMP30112); Cardiolipin Biosynthesis CL(22:5(7Z,10Z,13Z,16Z,19Z)/20:4(5Z,8Z,11Z,14Z)/22:5(7Z,10Z,13Z,16Z,19Z)/20:4(5Z,8Z,11Z,14Z)) (SMP30113); Cardiolipin Biosynthesis CL(22:5(7Z,10Z,13Z,16Z,19Z)/20:4(5Z,8Z,11Z,14Z)/22:5(7Z,10Z,13Z,16Z,19Z)/22:5(4Z,7Z,10Z,13Z,16Z)) (SMP30114); Cardiolipin Biosynthesis CL(22:5(7Z,10Z,13Z,16Z,19Z)/20:4(5Z,8Z,11Z,14Z)/22:5(7Z,10Z,13Z,16Z,19Z)/22:5(7Z,10Z,13Z,16Z,19Z)) (SMP30115); Cardiolipin Biosynthesis CL(22:5(7Z,10Z,13Z,16Z,19Z)/20:4(5Z,8Z,11Z,14Z)/22:5(7Z,10Z,13Z,16Z,19Z)/22:6(4Z,7Z,10Z,13Z,16Z,19Z)) (SMP30116); Cardiolipin Biosynthesis CL(22:5(7Z,10Z,13Z,16Z,19Z)/20:4(5Z,8Z,11Z,14Z)/22:6(4Z,7Z,10Z,13Z,16Z,19Z)/20:4(5Z,8Z,11Z,14Z)) (SMP30117); Cardiolipin Biosynthesis CL(22:5(7Z,10Z,13Z,16Z,19Z)/20:4(5Z,8Z,11Z,14Z)/22:6(4Z,7Z,10Z,13Z,16Z,19Z)/22:5(4Z,7Z,10Z,13Z,16Z)) (SMP30118); Cardiolipin Biosynthesis CL(22:5(7Z,10Z,13Z,16Z,19Z)/20:4(5Z,8Z,11Z,14Z)/22:6(4Z,7Z,10Z,13Z,16Z,19Z)/22:5(7Z,10Z,13Z,16Z,19Z)) (SMP30119); Cardiolipin Biosynthesis CL(22:5(7Z,10Z,13Z,16Z,19Z)/20:4(5Z,8Z,11Z,14Z)/22:6(4Z,7Z,10Z,13Z,16Z,19Z)/22:6(4Z,7Z,10Z,13Z,16Z,19Z)) (SMP30120); Cardiolipin Biosynthesis CL(22:5(7Z,10Z,13Z,16Z,19Z)/22:5(4Z,7Z,10Z,13Z,16Z)/22:5(7Z,10Z,13Z,16Z,19Z)/22:5(4Z,7Z,10Z,13Z,16Z)) (SMP30121); Cardiolipin Biosynthesis CL(22:5(7Z,10Z,13Z,16Z,19Z)/22:5(4Z,7Z,10Z,13Z,16Z)/22:5(7Z,10Z,13Z,16Z,19Z)/22:5(7Z,10Z,13Z,16Z,19Z)) (SMP30122); Cardiolipin Biosynthesis CL(22:5(7Z,10Z,13Z,16Z,19Z)/22:5(4Z,7Z,10Z,13Z,16Z)/22:5(7Z,10Z,13Z,16Z,19Z)/22:6(4Z,7Z,10Z,13Z,16Z,19Z)) (SMP30123); Cardiolipin Biosynthesis CL(22:5(7Z,10Z,13Z,16Z,19Z)/22:5(4Z,7Z,10Z,13Z,16Z)/22:6(4Z,7Z,10Z,13Z,16Z,19Z)/16:0) (SMP30124); Cardiolipin Biosynthesis CL(22:5(7Z,10Z,13Z,16Z,19Z)/22:5(4Z,7Z,10Z,13Z,16Z)/22:6(4Z,7Z,10Z,13Z,16Z,19Z)/16:1(9Z)) (SMP30125); Cardiolipin Biosynthesis CL(22:5(7Z,10Z,13Z,16Z,19Z)/22:5(4Z,7Z,10Z,13Z,16Z)/22:6(4Z,7Z,10Z,13Z,16Z,19Z)/18:0) (SMP30126); Cardiolipin Biosynthesis CL(22:5(7Z,10Z,13Z,16Z,19Z)/22:5(4Z,7Z,10Z,13Z,16Z)/22:6(4Z,7Z,10Z,13Z,16Z,19Z)/18:1(11Z)) (SMP30127); Cardiolipin Biosynthesis CL(22:5(7Z,10Z,13Z,16Z,19Z)/22:5(4Z,7Z,10Z,13Z,16Z)/22:6(4Z,7Z,10Z,13Z,16Z,19Z)/18:1(9Z)) (SMP30128); Cardiolipin Biosynthesis CL(22:5(7Z,10Z,13Z,16Z,19Z)/22:5(4Z,7Z,10Z,13Z,16Z)/22:6(4Z,7Z,10Z,13Z,16Z,19Z)/18:2(9Z,12Z)) (SMP30129); Cardiolipin Biosynthesis CL(22:5(7Z,10Z,13Z,16Z,19Z)/22:5(4Z,7Z,10Z,13Z,16Z)/22:6(4Z,7Z,10Z,13Z,16Z,19Z)/20:4(5Z,8Z,11Z,14Z)) (SMP30130); Cardiolipin Biosynthesis CL(22:5(7Z,10Z,13Z,16Z,19Z)/22:5(4Z,7Z,10Z,13Z,16Z)/22:6(4Z,7Z,10Z,13Z,16Z,19Z)/22:5(4Z,7Z,10Z,13Z,16Z)) (SMP30131); Cardiolipin Biosynthesis CL(22:5(7Z,10Z,13Z,16Z,19Z)/22:5(4Z,7Z,10Z,13Z,16Z)/22:6(4Z,7Z,10Z,13Z,16Z,19Z)/22:5(7Z,10Z,13Z,16Z,19Z)) (SMP30132); Cardiolipin Biosynthesis CL(22:5(7Z,10Z,13Z,16Z,19Z)/22:5(4Z,7Z,10Z,13Z,16Z)/22:6(4Z,7Z,10Z,13Z,16Z,19Z)/22:6(4Z,7Z,10Z,13Z,16Z,19Z)) (SMP30133); Cardiolipin Biosynthesis CL(22:5(7Z,10Z,13Z,16Z,19Z)/22:5(7Z,10Z,13Z,16Z,19Z)/22:5(7Z,10Z,13Z,16Z,19Z)/22:5(7Z,10Z,13Z,16Z,19Z)) (SMP30134); Cardiolipin Biosynthesis CL(22:5(7Z,10Z,13Z,16Z,19Z)/22:5(7Z,10Z,13Z,16Z,19Z)/22:5(7Z,10Z,13Z,16Z,19Z)/22:6(4Z,7Z,10Z,13Z,16Z,19Z)) (SMP30135); Cardiolipin Biosynthesis CL(22:5(7Z,10Z,13Z,16Z,19Z)/22:5(7Z,10Z,13Z,16Z,19Z)/22:6(4Z,7Z,10Z,13Z,16Z,19Z)/16:0) (SMP30136); Cardiolipin Biosynthesis CL(22:5(7Z,10Z,13Z,16Z,19Z)/22:5(7Z,10Z,13Z,16Z,19Z)/22:6(4Z,7Z,10Z,13Z,16Z,19Z)/16:1(9Z)) (SMP30137); Cardiolipin Biosynthesis CL(22:5(7Z,10Z,13Z,16Z,19Z)/22:5(7Z,10Z,13Z,16Z,19Z)/22:6(4Z,7Z,10Z,13Z,16Z,19Z)/18:0) (SMP30138); Cardiolipin Biosynthesis CL(22:5(7Z,10Z,13Z,16Z,19Z)/22:5(7Z,10Z,13Z,16Z,19Z)/22:6(4Z,7Z,10Z,13Z,16Z,19Z)/18:1(11Z)) (SMP30139); Cardiolipin Biosynthesis CL(22:5(7Z,10Z,13Z,16Z,19Z)/22:5(7Z,10Z,13Z,16Z,19Z)/22:6(4Z,7Z,10Z,13Z,16Z,19Z)/18:1(9Z)) (SMP30140); Cardiolipin Biosynthesis CL(22:5(7Z,10Z,13Z,16Z,19Z)/22:5(7Z,10Z,13Z,16Z,19Z)/22:6(4Z,7Z,10Z,13Z,16Z,19Z)/18:2(9Z,12Z)) (SMP30141); Cardiolipin Biosynthesis CL(22:5(7Z,10Z,13Z,16Z,19Z)/22:5(7Z,10Z,13Z,16Z,19Z)/22:6(4Z,7Z,10Z,13Z,16Z,19Z)/20:4(5Z,8Z,11Z,14Z)) (SMP30142); Cardiolipin Biosynthesis CL(22:5(7Z,10Z,13Z,16Z,19Z)/22:5(7Z,10Z,13Z,16Z,19Z)/22:6(4Z,7Z,10Z,13Z,16Z,19Z)/22:5(4Z,7Z,10Z,13Z,16Z)) (SMP30143); Cardiolipin Biosynthesis CL(22:5(7Z,10Z,13Z,16Z,19Z)/22:5(7Z,10Z,13Z,16Z,19Z)/22:6(4Z,7Z,10Z,13Z,16Z,19Z)/22:5(7Z,10Z,13Z,16Z,19Z)) (SMP30144); Cardiolipin Biosynthesis CL(22:5(7Z,10Z,13Z,16Z,19Z)/22:5(7Z,10Z,13Z,16Z,19Z)/22:6(4Z,7Z,10Z,13Z,16Z,19Z)/22:6(4Z,7Z,10Z,13Z,16Z,19Z)) (SMP30145); Cardiolipin Biosynthesis CL(22:5(7Z,10Z,13Z,16Z,19Z)/22:6(4Z,7Z,10Z,13Z,16Z,19Z)/22:5(7Z,10Z,13Z,16Z,19Z)/22:6(4Z,7Z,10Z,13Z,16Z,19Z)) (SMP30146); Cardiolipin Biosynthesis CL(22:5(7Z,10Z,13Z,16Z,19Z)/22:6(4Z,7Z,10Z,13Z,16Z,19Z)/22:6(4Z,7Z,10Z,13Z,16Z,19Z)/16:0) (SMP30147); Cardiolipin Biosynthesis CL(22:5(7Z,10Z,13Z,16Z,19Z)/22:6(4Z,7Z,10Z,13Z,16Z,19Z)/22:6(4Z,7Z,10Z,13Z,16Z,19Z)/16:1(9Z)) (SMP30148); Cardiolipin Biosynthesis CL(22:5(7Z,10Z,13Z,16Z,19Z)/22:6(4Z,7Z,10Z,13Z,16Z,19Z)/22:6(4Z,7Z,10Z,13Z,16Z,19Z)/18:0) (SMP30149); Cardiolipin Biosynthesis CL(22:5(7Z,10Z,13Z,16Z,19Z)/22:6(4Z,7Z,10Z,13Z,16Z,19Z)/22:6(4Z,7Z,10Z,13Z,16Z,19Z)/18:1(11Z)) (SMP30150); Cardiolipin Biosynthesis CL(22:5(7Z,10Z,13Z,16Z,19Z)/22:6(4Z,7Z,10Z,13Z,16Z,19Z)/22:6(4Z,7Z,10Z,13Z,16Z,19Z)/18:1(9Z)) (SMP30151); Cardiolipin Biosynthesis CL(22:5(7Z,10Z,13Z,16Z,19Z)/22:6(4Z,7Z,10Z,13Z,16Z,19Z)/22:6(4Z,7Z,10Z,13Z,16Z,19Z)/18:2(9Z,12Z)) (SMP30152); Cardiolipin Biosynthesis CL(22:5(7Z,10Z,13Z,16Z,19Z)/22:6(4Z,7Z,10Z,13Z,16Z,19Z)/22:6(4Z,7Z,10Z,13Z,16Z,19Z)/20:4(5Z,8Z,11Z,14Z)) (SMP30153); Cardiolipin Biosynthesis CL(22:5(7Z,10Z,13Z,16Z,19Z)/22:6(4Z,7Z,10Z,13Z,16Z,19Z)/22:6(4Z,7Z,10Z,13Z,16Z,19Z)/22:5(4Z,7Z,10Z,13Z,16Z)) (SMP30154)